Valine, leucine, and isoleucine metabolism in Staphylococcus aureus subsp aureus IS 55
Subsystem of AGORA2 Staphylococcus aureus subsp aureus IS 55, a genome-scale metabolic model of Staphylococcus aureus subsp aureus IS 55, version 2.01. It holds 33 reactions and 27 genes.

reaction | equation | compartment | EC | gene rule | PMID
(S)-2-methylbutanoyl-CoA:enzyme N6-(dihydrolipoyl)lysine S-(2-methylbutanoyl)transferase | 2-methylbutanoyl-CoA(4-) + dihydrolipoamide <=> S-(2-Methylbutanoyl)-dihydrolipoamide + CoA | cytosol | 2.3.1.168 | IS55_0311 | -
3-methylbutanoyl-CoA:enzyme N6-(dihydrolipoyl)lysine | dihydrolipoamide + Isovaleryl-CoA <=> S-(2-Methylbutanoyl)-dihydrolipoamide + CoA | cytosol | 2.3.1.168 | IS55_0311 | -
LPAMMBT2 | 2-Methyl-1-hydroxybutyl-TPP + lipoamide <=> S-(2-Methylbutanoyl)-dihydrolipoamide + Thiamine diphosphate | cytosol | 1.2.4.4 | IS55_0313 and IS55_0312 | -
Branched-chain alpha-keto acid dehydrogenase, E1 component, beta subunit (EC 1.2.4.4) | 3-methyl-2-oxobutanoate + H+ + Thiamine diphosphate => 2-Methyl-1-hydroxypropyl-TPP + CO2 | cytosol | 1.2.4.4 | IS55_0312 and IS55_0313 | -
LPAMMPT | 2-Methyl-1-hydroxypropyl-TPP + lipoamide <=> S-(2-Methylpropanoyl)-dihydrolipoamide + Thiamine diphosphate | cytosol | 1.2.4.4 | IS55_0312 and IS55_0313 | -
2-methylpropanoyl-coa[c]:enzyme N6-(dihydrolipoyl)lysine | dihydrolipoamide + isobutyryl-CoA(4-) <=> S-(2-Methylpropanoyl)-dihydrolipoamide + CoA | cytosol | 2.3.1.168 | IS55_0311 | -
3 methyl 2 oxopentanoate decarboxylase | 3-methyl-2-oxopentanoate + H+ + Thiamine diphosphate => 2-Methyl-1-hydroxybutyl-TPP + CO2 | cytosol | 1.2.4.4 | IS55_0313 and IS55_0312 | -
4-methyl-2-oxopentanoate decarboxylase | 4-methyl-2-oxopentanoate + H+ + Thiamine diphosphate => 3-Methyl-1-hydroxybutyl-TPP + CO2 | cytosol | 1.2.4.4 | IS55_0312 and IS55_0313 | -
LPAMMBT | 3-Methyl-1-hydroxybutyl-TPP + lipoamide <=> S-(3-Methylbutanoyl)-dihydrolipoamide + Thiamine diphosphate | cytosol | 1.2.4.4 | IS55_0313 and IS55_0312 | -
(S)-2-Aceto-2-hydroxybutanoate pyruvate-lyase (carboxylating) | 2-Oxobutanoate + Hydroxy ethyl Thiamin diphosphate <=> (S)-2-Aceto-2-hydroxybutanoate + Thiamine diphosphate | cytosol | 2.2.1.6 | 904777.3.811_7.peg or 904777.3.812_6.peg | -
(S)-2-Aceto-2-hydroxybutanoate isomerase | (S)-2-Aceto-2-hydroxybutanoate <=> (R)-3-Hydroxy-3-methyl-2-oxopentanoate | cytosol | 1.1.1.86, 5.4.99.3 | IS55_2810 | -
(R)-2,3-Dihydroxy-3-methylpentanoate:NADP+ oxidoreductase | (R)-2,3-Dihydroxy-3-methylpentanoate + NADP+ <=> (R)-3-Hydroxy-3-methyl-2-oxopentanoate + H+ + NADPH | cytosol | 1.1.1.86 | IS55_2810 | -
ketol-acid reductoisomerase (2-Acetolactate) | (S)-2-Aceto-2-hydroxybutanoate + H+ + NADPH <=> (R)-2,3-Dihydroxy-3-methylpentanoate + NADP+ | cytosol | 1.1.1.86 | 904777.3.810.peg | -
Dihydroxy-acid dehydratase (2,3-dihydroxy-3-methylpentanoate) | (R)-2,3-Dihydroxy-3-methylpentanoate => 3-methyl-2-oxopentanoate + H2O | cytosol | 4.2.1.9 | 904777.3.813.peg | -
Isoleucine Transaminase | 2-Oxoglutarate + L-isoleucine <=> 3-methyl-2-oxopentanoate + L-glutamate | cytosol | 2.6.1.42 | 904777.3.412_18.peg | -
Leucine Transaminase | 2-Oxoglutarate + L-leucine <=> 4-methyl-2-oxopentanoate + L-glutamate | cytosol | 2.6.1.42, 2.6.1.6, 2.6.1.67 | 904777.3.412_18.peg | -
Valine Transaminase | 2-Oxoglutarate + L-valine <=> 3-methyl-2-oxobutanoate + L-glutamate | cytosol | 2.6.1.42, 2.6.1.6 | 904777.3.412_18.peg | -
3-methyl-2-oxobutanoate synthase | 3-Carboxy-3-hydroxy-4-methylpentanoate + CoA + H+ <=> 3-methyl-2-oxobutanoate + Acetyl-CoA + H2O | cytosol | 2.3.3.13, 4.1.3.12 | 904777.3.809.peg | -
pyruvatethiamin diphosphate acetaldehydetransferase | H+ + Pyruvate + Thiamine diphosphate => CO2 + Hydroxy ethyl Thiamin diphosphate | cytosol | 2.2.1.6 | IS55_0265 or (IS55_2812 and IS55_2811) or IS55_2360 or (IS55_2476 and IS55_2475) | -
2-Acetolactate pyruvate-lyase (carboxylating) | (S)-2-Acetolactate + Thiamine diphosphate <=> Hydroxy ethyl Thiamin diphosphate + Pyruvate | cytosol | 2.2.1.6 | 904777.3.811_7.peg or 904777.3.812_6.peg | -
Lipoamide synthase | S-Acetyldihydrolipoamide + Thiamine diphosphate => Hydroxy ethyl Thiamin diphosphate + lipoamide | cytosol | 1.2.4.1 | IS55_2476 and IS55_2475 | -
(S)-2-methylbutanoyl-CoA:oxygen 2,3-oxidoreductase | 2 2-methylbutanoyl-CoA(4-) + O2 => 2 2-methylcrotonoyl-CoA(4-) + 2 H2O | cytosol | 1.3.8.1 | IS55_1873 or IS55_0278 | -
dihydroxy-acid dehydratase (2,3-dihydroxy-3-methylbutanoate) | (R)-2,3-Dihydroxy-3-methylbutanoate => 3-methyl-2-oxobutanoate + H2O | cytosol | 4.2.1.9 | 904777.3.813.peg | -
3 hydroxyisobutyrate dehydrogenase | 3-hydroxy-2-methylpropanoate + NAD+ => 2-methyl-3-oxopropanoate + H+ + NADH | cytosol | 1.1.1.31 | IS55_0222 or IS55_2198 | -
(2R,3S)-3-methylmalate:NAD+ oxidoreductase | D-erythro-3-Methylmalate + NAD+ => 2-Oxobutanoate + CO2 + NADH | cytosol | - | 904777.3.808.peg | -
3-isopropylmalate dehydrogenase (EC 1.1.1.85) | 3-Carboxy-2-hydroxy-4-methylpentanoate + NAD+ <=> 3-Carboxy-4-methyl-2-oxopentanoate + H+ + NADH | cytosol | 1.1.1.85 | 904777.3.808.peg | -
2-Oxo-4-methyl-3-carboxypentanoate decarboxylation | 3-Carboxy-4-methyl-2-oxopentanoate + H+ => 4-methyl-2-oxopentanoate + CO2 | cytosol | 1.1.1.85 | - | -
3-isopropylmalate dehydratase | 3-Carboxy-2-hydroxy-4-methylpentanoate <=> 2-Isopropylmaleate + H2O | cytosol | 4.2.1.33 | 904777.3.805_16.peg or 904777.3.806_15.peg or 904777.3.807_15.peg | -
2-isopropylmalate hydratase | 2-Isopropylmaleate + H2O <=> 3-Carboxy-3-hydroxy-4-methylpentanoate | cytosol | 4.2.1.33 | 904777.3.805_16.peg or 904777.3.806_15.peg or 904777.3.807_15.peg | -
ketol-acid reductoisomerase (2,3-dihydroxy-3-methylbutanoate) | (R)-2,3-Dihydroxy-3-methylbutanoate + NADP+ <=> (S)-2-Acetolactate + H+ + NADPH | cytosol | 1.1.1.86 | 904777.3.810.peg | -
(S)-2-Acetolactate isomerase | (S)-2-Acetolactate <=> 2-Oxo-3-hydroxyisovalerate | cytosol | 5.4.99.3, 1.1.1.86 | 904777.3.810.peg | -
ketol-acid reductoisomerase (2,3-dihydroxy-3-methylbutanoate) | (R)-2,3-Dihydroxy-3-methylbutanoate + NADP+ <=> 2-Oxo-3-hydroxyisovalerate + H+ + NADPH | cytosol | 1.1.1.86 | 904777.3.810.peg | -
2-Methylacetyl-CoA thiolase | 2-methylacetoacetyl-CoA(4-) + CoA => Acetyl-CoA + Propanoyl-CoA | cytosol | 2.3.1.16 | IS55_0223 or IS55_1381 or IS55_1450 | -